Porphyrin and chlorophyll metabolism in an organism or community that the file does not name
Subsystem of zeta_proteobacterium_SCGC_AB-133-C04_SEED_model (sandialabs/RetSynth), a genome-scale metabolic model of an organism or community that the file does not name. It holds 39 reactions and 23 genes.
The model file names no subsystems; reactions are grouped by the subsystem or pathway that their identifiers have in BiGG, VMH, KEGG or MetaCyc, so a group may be only a fragment of its pathway.

1. 5-Aminolevulinate hydro-lyase(adding 5-aminolevulinate and (rxn00029_c0), EC 4.2.1.24
   2 5-Aminolevulinate → H+ + 2 H2O + Porphobilinogen  (cytosol_0)
   Genes: kb|g.29776.CDS.694

2. Porphobilinogen ammonia-lyase (polymerizing) (rxn00060_c0), EC 4.3.1.8
   H2O + 4 Porphobilinogen → 4 NH3 + Hydroxymethylbilane  (cytosol_0)
   Genes: kb|g.29776.CDS.323

3. Hydroxymethylbilane hydro-lyase(cyclizing) (rxn02264_c0), EC 4.2.1.75
   Hydroxymethylbilane ⇌ UroporphyrinogenIII + H2O  (cytosol_0)
   Genes: kb|g.29776.CDS.311

4. S-Adenosyl-L-methionine:uroporphyrin-III C-methyltransferase (rxn02287_c0), EC 2.1.1.107
   UroporphyrinogenIII + 2 S-Adenosyl-L-methionine ⇌ 2 H+ + 2 S-Adenosyl-homocysteine + Precorrin 2  (cytosol_0)
   Genes: kb|g.29776.CDS.311 or kb|g.29776.CDS.393

5. S-Adenosyl-L-methionine:precorrin-4 C20-methyltransferase (rxn02775_c0), EC 2.1.1.130
   H+ + Precorrin 2 + S-Adenosyl-L-methionine ⇌ S-Adenosyl-homocysteine + Precorrin 3A  (cytosol_0)
   Genes: kb|g.29776.CDS.232

6. rxn07589 (rxn07589_c0), EC 2.1.1.196
   Cobalt-precorrin 7 + S-Adenosyl-L-methionine ⇌ S-Adenosyl-homocysteine + CO2 + Cobalt-precorrin 8  (cytosol_0)
   Genes: kb|g.29776.CDS.32

7. rxn07587 (rxn07587_c0), EC 2.1.1.195
   Cobalt-precorrin 5B + S-Adenosyl-L-methionine ⇌ Cobalt-precorrin 6 + H+ + S-Adenosyl-homocysteine  (cytosol_0)
   Genes: kb|g.29776.CDS.443

8. S-Adenosyl-L-methionine:1-precorrin-6Y C5,15-methyltransferase (rxn03491_c0), EC 2.1.1.132
   Precorrin 6B + 2 S-Adenosyl-L-methionine ⇌ 2 H+ + Precorrin 8 + 2 S-Adenosyl-homocysteine + CO2  (cytosol_0)
   Genes: kb|g.29776.CDS.32 or kb|g.29776.CDS.32

9. S-adenosyl-L-methionine:precorrin-4 C11 methyltransferase (rxn03514_c0), EC 2.1.1.133
   Precorrin 4 + S-Adenosyl-L-methionine ⇌ H+ + S-Adenosyl-homocysteine + Precorrin 5  (cytosol_0)
   Genes: kb|g.29776.CDS.940

10. rxn07588 (rxn07588_c0), EC 2.1.1.-, 2.1.1.132
   Cobalt-precorrin 6B + S-Adenosyl-L-methionine ⇌ Cobalt-precorrin 7 + H+ + S-Adenosyl-homocysteine  (cytosol_0)
   Genes: kb|g.29776.CDS.32

11. cobalt-precorrin-4 methyltransferase (rxn04048_c0), EC 2.1.1.133
   Cobalt-precorrin 4 + S-Adenosyl-L-methionine ⇌ S-Adenosyl-homocysteine + Cobalt-precorrin 5  (cytosol_0)
   Genes: kb|g.29776.CDS.940

12. S-Adenosyl-L-methionine:precorrin-3B C17-methyltransferase (rxn03513_c0), EC 2.1.1.131
   Precorrin 3B + S-Adenosyl-L-methionine ⇌ 2 H+ + Precorrin 4 + S-Adenosyl-homocysteine  (cytosol_0)
   Genes: kb|g.29776.CDS.686 or kb|g.29776.CDS.927

13. precorrin-3B C17-methyltransferase (rxn04047_c0), EC 2.1.1.131
   Cobalt-precorrin 3 + S-Adenosyl-L-methionine ⇌ H+ + S-Adenosyl-homocysteine + Cobalt-precorrin 4  (cytosol_0)
   Genes: kb|g.29776.CDS.686 or kb|g.29776.CDS.927

14. rxn07586 (rxn07586_c0), EC 3.7.1.12
   H2O + Cobalt-precorrin 5 ⇌ Cobalt-precorrin 5B + H+ + Acetaldehyde  (cytosol_0)
   Genes: kb|g.29776.CDS.806 or kb|g.29776.CDS.927

15. Precorrin 8X 11,12-methylmutase (rxn03512_c0), EC 5.4.1.2
   H+ + Precorrin 8 ⇌ Hydrogenobyrinate  (cytosol_0)
   Genes: kb|g.29776.CDS.288

16. precorrin-8X methylmutase (rxn04052_c0), EC 5.4.1.2
   Cobalt-precorrin 8 ⇌ Cobyrinate  (cytosol_0)
   Genes: kb|g.29776.CDS.288

17. rxn06979 (rxn06979_c0), EC 6.3.1.-
   2 ATP + 2 H2O + 2 L-Glutamine + Cobyrinate ⇌ 2 H+ + 2 Phosphate + Cob(II)yrinate diamide + 2 L-Glutamate + 2 ADP  (cytosol_0)
   Genes: kb|g.29776.CDS.606

18. L-Glutamate:tRNA(Glu) ligase (AMP-forming) (rxn06937_c0), EC 6.1.1.24
   H+ + ATP + tRNA-Glu + L-Glutamate → AMP + L-Glutamyl-tRNA-Glu + PPi  (cytosol_0)
   Genes: kb|g.29776.CDS.1262

19. adenosylcobyric acid synthase (glutamine-hydrolysing) (rxn03540_c0), EC 6.3.5.10
   4 H+ + Adenosylcobyric acid + 4 Phosphate + 4 L-Glutamate + 4 ADP → 4 ATP + 4 H2O + Adenosyl cobyrinate diamide + 4 L-Glutamine  (cytosol_0)
   Genes: unknown gene

20. ATP:cob(I)yrinic acid-a,c-diamide Cobeta-adenosyltransferase (rxn03535_c0), EC 2.5.1.17
   ATP + Cob(I)yrinate diamide ⇌ Adenosyl cobyrinate diamide + Triphosphate  (cytosol_0)
   Genes: kb|g.29776.CDS.701

21. cob(I)alamin adenosyltransferase (rxn08194_c0), EC 2.5.1.17
   ATP + Cbl ⇌ Triphosphate + Calomide  (cytosol_0)
   Genes: kb|g.29776.CDS.701

22. ATP:cobinamide Cobeta-adenosyltransferase (rxn05029_c0), EC 2.5.1.17
   ATP + Cobinamide ⇌ Adenosyl cobinamide + Triphosphate  (cytosol_0)
   Genes: kb|g.29776.CDS.701

23. Adenosyl cobinamide kinase (rxn03536_c0), EC 2.7.1.156
   ATP + Adenosyl cobinamide → H+ + Adenosyl cobinamide phosphate + ADP  (cytosol_0)
   Genes: unknown gene

24. Adenosyl cobinamide phosphate guanyltransferase (rxn03537_c0), EC 2.7.7.62
   H+ + Adenosyl cobinamide phosphate + GTP → Adenosylcobinamide-GDP + PPi  (cytosol_0)
   Genes: unknown gene

25. Adenosylcobalamin 5'-phosphate synthase (rxn03538_c0), EC 2.7.8.26
   Adenosylcobinamide-GDP + alpha-Ribazole → GMP + Calomide  (cytosol_0)
   Genes: unknown gene

26. adenosylcobinamide amidohydrolase (rxn03541_c0), EC 3.5.1.90
   H2O + Adenosyl cobinamide → Adenosylcobyric acid + 1-Aminopropan-2-ol  (cytosol_0)
   Genes: unknown gene

27. cob(II)yrinic acid-a,c-diamide:FMN oxidoreductase (rxn11650_c0), EC 1.16.8.1
   2 Cob(II)yrinate diamide + FMNH2 ⇌ 2 H+ + FMN + 2 Cob(I)yrinate diamide  (cytosol_0)
   Genes: kb|g.29776.CDS.487

28. S-Adenosyl-L-methionine:uroporphyrin-III C-methyltransferase (rxn02774_c0), EC 1.3.1.76
   NAD + Precorrin 2 ⇌ H+ + NADH + Sirohydrochlorin  (cytosol_0)
   Genes: kb|g.29776.CDS.311 or kb|g.29776.CDS.393

29. sirohydrochlorin cobalt-lyase (rxn04045_c0), EC 4.99.1.3
   2 H+ + Co2+ + Sirohydrochlorin ⇌ Cobalt-precorrin 2  (cytosol_0)
   Genes: kb|g.29776.CDS.78

30. S-Adenosyl-L-methionine:uroporphyrin-III C-methyltransferase (rxn02056_c0), EC 4.99.1.4
   Sirohydrochlorin + Fe2+ → 2 H+ + Siroheme  (cytosol_0)
   Genes: unknown gene

31. coproporphyrinogen-III:S-adenosyl-L-methionine (rxn04704_c0), EC 1.3.99.22
   CoproporphyrinogenIII + 2 S-Adenosyl-L-methionine ⇌ 2 5'-Deoxyadenosine + 2 L-Methionine + 2 CO2 + ProtoporphyrinogenIX  (cytosol_0)
   Genes: kb|g.29776.CDS.782 or kb|g.29776.CDS.202

32. Coproporphyrinogen:oxygen oxidoreductase(decarboxylating) (rxn02303_c0), EC 1.3.3.3
   2 H+ + CoproporphyrinogenIII + O2 ⇌ 2 H2O + 2 CO2 + ProtoporphyrinogenIX  (cytosol_0)
   Genes: kb|g.29776.CDS.302

33. (S)-4-Amino-5-oxopentanoate 4,5-aminomutase (rxn01629_c0), EC 5.4.3.8
   5-Aminolevulinate ⇌ L-Glutamate1-semialdehyde  (cytosol_0)
   Genes: kb|g.29776.CDS.564 or kb|g.29776.CDS.868

34. Protoporphyrin ferro-lyase (rxn00224_c0), EC 4.99.1.1
   Fe2+ + Protoporphyrin ⇌ Heme + 2 H+  (cytosol_0)
   Genes: kb|g.29776.CDS.486

35. Uroporphyrinogen-III carboxy-lyase (rxn02288_c0), EC 4.1.1.37
   CoproporphyrinogenIII + 4 CO2 → UroporphyrinogenIII + 4 H+  (cytosol_0)
   Genes: unknown gene

36. precorrin-6A reductase (rxn04050_c0), EC 1.3.1.54
   NADP + Cobalt-precorrin 6B → Cobalt-precorrin 6 + H+ + NADPH  (cytosol_0)
   Genes: unknown gene

37. Protoporphyrinogen-IX:oxygen oxidoreductase (rxn02304_c0), EC 1.3.3.4
   6 H2O + 2 Protoporphyrin → 3 O2 + 2 ProtoporphyrinogenIX  (cytosol_0)
   Genes: unknown gene

38. Nicotinate-nucleotide:dimethylbenzimidazole (rxn02897_c0), EC 2.4.2.21
   Dimethylbenzimidazole + Nicotinate ribonucleotide → H+ + Niacin + alpha-Ribazole 5'-phosphate  (cytosol_0)
   Genes: unknown gene

39. alpha-ribazole 5-phosphate phosphatase (rxn03150_c0), EC 3.1.3.73
   H2O + alpha-Ribazole 5'-phosphate → H+ + alpha-Ribazole + Phosphate  (cytosol_0)
   Genes: unknown gene